Pathway: Nucleotide excision repair - Glaesserella parasuis SH03
KEGG pathway hpas03420
Organism: Glaesserella parasuis SH03 (Prokaryotes > Bacteria > other Gammaproteobacteria > Glaesserella)
Projected from a reference pathway through KEGG orthologs, so not all of it need apply to this organism.
Class: Genetic Information Processing > Replication and repair

Nucleotide excision repair (NER) is a mechanism to recognize and repair bulky DNA damage caused by compounds, environmental carcinogens, and exposure to UV-light. In humans hereditary defects in the NER pathway are linked to at least three diseases: xeroderma pigmentosum (XP), Cockayne syndrome (CS), and trichothiodystrophy (TTD). The repair of damaged DNA involves at least 30 polypeptides within two different sub-pathways of NER known as transcription-coupled repair (TCR-NER) and global genome repair (GGR-NER). TCR refers to the expedited repair of lesions located in the actively transcribed strand of genes by RNA polymerase II (RNAP II). In GGR-NER the first step of damage recognition involves XPC-hHR23B complex together with XPE complex (in prokaryotes, uvrAB complex). The following steps of GGR-NER and TCR-NER are similar.

Genes
JL26_07535: transcription-repair coupling factor [K03723; EC 5.6.2.4]
JL26_04180: excinuclease ABC subunit A [K03701]
JL26_06470: excinuclease ABC subunit B [K03702]
uvrC (JL26_02060): excinuclease ABC subunit C [K03703]
uvrD (JL26_00565): DNA-dependent helicase II [K03657; EC 5.6.2.4]
JL26_05125: DNA polymerase I [K02335; EC 2.7.7.7]
ligA (JL26_06065): NAD-dependent DNA ligase LigA [K01972; EC 6.5.1.2]

Related pathways
RNA polymerase
